# Biosynthesis of secondary metabolites - Polynucleobacter yangtzensis (part 1 of 2)
KEGG pathway pyt01110
Organism: Polynucleobacter yangtzensis (Prokaryotes > Bacteria > Betaproteobacteria > Polynucleobacter)
The steps and any description are KEGG's general ones. This genome's genes are matched to them by orthology.
Class: Pathway map

## Valine/isoleucine biosynthesis, pyruvate => valine / 2-oxobutanoate => isoleucine (module M00019, complete in this genome)
(1) Pyruvate <=> (S)-2-Acetolactate. (S)-2-Acetolactate + CO2 <=> 2 Pyruvate (R00226, EC 2.2.1.6). Catalysed by acetolactate synthase I/II/III large subunit: ilvB (PKF023_10630); acetolactate synthase I/III small subunit: ilvH (PKF023_10620).
(2) (S)-2-Acetolactate <=> 3-Hydroxy-3-methyl-2-oxobutanoic acid (R05071, EC 1.1.1.86). Catalysed by ketol-acid reductoisomerase: ilvC (PKF023_10610).
(3) 3-Hydroxy-3-methyl-2-oxobutanoic acid <=> (R)-2,3-Dihydroxy-3-methylbutanoate. (R)-2,3-Dihydroxy-3-methylbutanoate + NADP+ <=> 3-Hydroxy-3-methyl-2-oxobutanoic acid + NADPH + H+ (R04440, EC 1.1.1.86). Catalysed by ketol-acid reductoisomerase: ilvC.
* Alternative to steps 2-3: (S)-2-Acetolactate => (R)-2,3-Dihydroxy-3-methylbutanoate. (R)-2,3-Dihydroxy-3-methylbutanoate + NADP+ <=> (S)-2-Acetolactate + NADPH + H+ (R04439, EC 1.1.1.86). Catalysed by ketol-acid reductoisomerase: ilvC.
(4) (R)-2,3-Dihydroxy-3-methylbutanoate <=> 3-Methyl-2-oxobutanoic acid. (R)-2,3-Dihydroxy-3-methylbutanoate <=> 3-Methyl-2-oxobutanoic acid + H2O (R04441, EC 4.2.1.9). Catalysed by dihydroxy-acid dehydratase: ilvD_2 (PKF023_12430).
(5) 3-Methyl-2-oxobutanoic acid <=> L-Valine. L-Valine + 2-Oxoglutarate <=> 3-Methyl-2-oxobutanoic acid + L-Glutamate (R01214, EC 2.6.1.42). Catalysed by branched-chain amino acid aminotransferase: PKF023_03520, ilvE (PKF023_16620).
(6) New starting compound: 2-Oxobutanoate <=> (S)-2-Aceto-2-hydroxybutanoate. Pyruvate + 2-Oxobutanoate <=> (S)-2-Aceto-2-hydroxybutanoate + CO2 (R08648, EC 2.2.1.6). Catalysed by acetolactate synthase I/II/III large subunit: ilvB; acetolactate synthase I/III small subunit: ilvH.
(7) (S)-2-Aceto-2-hydroxybutanoate <=> (R)-3-Hydroxy-3-methyl-2-oxopentanoate (R05069, EC 1.1.1.86). Catalysed by ketol-acid reductoisomerase: ilvC.
(8) (R)-3-Hydroxy-3-methyl-2-oxopentanoate <=> (R)-2,3-Dihydroxy-3-methylpentanoate. (R)-2,3-Dihydroxy-3-methylpentanoate + NADP+ <=> (R)-3-Hydroxy-3-methyl-2-oxopentanoate + NADPH + H+ (R05068, EC 1.1.1.86). Catalysed by ketol-acid reductoisomerase: ilvC.
(9) (R)-2,3-Dihydroxy-3-methylpentanoate <=> (S)-3-Methyl-2-oxopentanoic acid. (R)-2,3-Dihydroxy-3-methylpentanoate <=> (S)-3-Methyl-2-oxopentanoic acid + H2O (R05070, EC 4.2.1.9). Catalysed by dihydroxy-acid dehydratase: ilvD_2.
(10) (S)-3-Methyl-2-oxopentanoic acid <=> L-Isoleucine. L-Isoleucine + 2-Oxoglutarate <=> (S)-3-Methyl-2-oxopentanoic acid + L-Glutamate (R02199, EC 2.6.1.42). Catalysed by branched-chain amino acid aminotransferase: PKF023_03520, ilvE.

## Histidine biosynthesis, PRPP => histidine (module M00026, complete in this genome)
(1) 5-Phospho-alpha-D-ribose 1-diphosphate <=> 1-(5-Phospho-D-ribosyl)-ATP. 1-(5-Phospho-D-ribosyl)-ATP + Diphosphate <=> ATP + 5-Phospho-alpha-D-ribose 1-diphosphate (R01071, EC 2.4.2.17). Catalysed by ATP phosphoribosyltransferase: hisG (PKF023_01020); ATP phosphoribosyltransferase regulatory subunit: hisZ (PKF023_07400).
(2) 1-(5-Phospho-D-ribosyl)-ATP <=> Phosphoribosyl-AMP. 1-(5-Phospho-D-ribosyl)-ATP + H2O <=> Phosphoribosyl-AMP + Diphosphate (R04035, EC 3.6.1.31). Catalysed by phosphoribosyl-ATP pyrophosphohydrolase: hisE (PKF023_01120).
(3) Phosphoribosyl-AMP <=> 5-(5-Phospho-D-ribosylaminoformimino)-1-(5-phosphoribosyl)-imidazole-4-carboxamide. Phosphoribosyl-AMP + H2O <=> 5-(5-Phospho-D-ribosylaminoformimino)-1-(5-phosphoribosyl)-imidazole-4-carboxamide (R04037, EC 3.5.4.19). Catalysed by phosphoribosyl-AMP cyclohydrolase: PKF023_01110.
(4) 5-(5-Phospho-D-ribosylaminoformimino)-1-(5-phosphoribosyl)-imidazole-4-carboxamide <=> N-(5'-Phospho-D-1'-ribulosylformimino)-5-amino-1-(5''-phospho-D-ribosyl)-4-imidazolecarboxamide (R04640, EC 5.3.1.16). Catalysed by phosphoribosylformimino-5-aminoimidazole carboxamide ribotide isomerase: hisA (PKF023_01070).
(5) N-(5'-Phospho-D-1'-ribulosylformimino)-5-amino-1-(5''-phospho-D-ribosyl)-4-imidazolecarboxamide <=> D-erythro-1-(Imidazol-4-yl)glycerol 3-phosphate. N-(5'-Phospho-D-1'-ribulosylformimino)-5-amino-1-(5''-phospho-D-ribosyl)-4-imidazolecarboxamide + L-Glutamine <=> D-erythro-1-(Imidazol-4-yl)glycerol 3-phosphate + 1-(5'-Phosphoribosyl)-5-amino-4-imidazolecarboxamide + L-Glutamate (R04558, EC 4.3.2.10). Catalysed by imidazole glycerol-phosphate synthase subunit HisF: hisF (PKF023_01080); imidazole glycerol-phosphate synthase subunit HisH: hisH (PKF023_01060).
(6) D-erythro-1-(Imidazol-4-yl)glycerol 3-phosphate <=> 3-(Imidazol-4-yl)-2-oxopropyl phosphate. D-erythro-1-(Imidazol-4-yl)glycerol 3-phosphate <=> 3-(Imidazol-4-yl)-2-oxopropyl phosphate + H2O (R03457, EC 4.2.1.19). Catalysed by imidazoleglycerol-phosphate dehydratase: hisB (PKF023_01050).
(7) 3-(Imidazol-4-yl)-2-oxopropyl phosphate <=> L-Histidinol phosphate. L-Histidinol phosphate + 2-Oxoglutarate <=> 3-(Imidazol-4-yl)-2-oxopropyl phosphate + L-Glutamate (R03243, EC 2.6.1.9). Catalysed by histidinol-phosphate aminotransferase: hisC1 (PKF023_01040), hisC2 (PKF023_14400).
(8) L-Histidinol phosphate <=> L-Histidinol. Reaction R03013. No gene is listed for this step.
(9) L-Histidinol <=> L-Histidinal. L-Histidinol + NAD+ <=> L-Histidinal + NADH + H+ (R03012, EC 1.1.1.23). Catalysed by histidinol dehydrogenase: hisD (PKF023_01030).
(10) L-Histidinal <=> L-Histidine. L-Histidinal + H2O + NAD+ <=> L-Histidine + NADH + H+ (R01163, EC 1.1.1.23). Catalysed by histidinol dehydrogenase: hisD.

## Shikimate pathway, phosphoenolpyruvate + erythrose-4P => chorismate (module M00022, complete in this genome)
(1) Phosphoenolpyruvate + D-Erythrose 4-phosphate <=> 2-Dehydro-3-deoxy-D-arabino-heptonate 7-phosphate. Phosphoenolpyruvate + D-Erythrose 4-phosphate + H2O <=> 2-Dehydro-3-deoxy-D-arabino-heptonate 7-phosphate + Orthophosphate (R01826, EC 2.5.1.54). Catalysed by 3-deoxy-7-phosphoheptulonate synthase: aroG (PKF023_16260).
(2) 2-Dehydro-3-deoxy-D-arabino-heptonate 7-phosphate <=> 3-Dehydroquinate. 2-Dehydro-3-deoxy-D-arabino-heptonate 7-phosphate <=> 3-Dehydroquinate + Orthophosphate (R03083, EC 4.2.3.4). Catalysed by 3-dehydroquinate synthase: aroB (PKF023_00840).
(3) 3-Dehydroquinate <=> 3-Dehydroshikimate. 3-Dehydroquinate <=> 3-Dehydroshikimate + H2O (R03084, EC 4.2.1.10). Catalysed by 3-dehydroquinate dehydratase II: aroQ (PKF023_02200).
(4) 3-Dehydroshikimate <=> Shikimate. Shikimate + NADP+ <=> 3-Dehydroshikimate + NADPH + H+ (R02413, EC 1.1.1.25). Catalysed by shikimate dehydrogenase: aroE (PKF023_02260).
(5) Shikimate <=> Shikimate 3-phosphate. ATP + Shikimate <=> ADP + Shikimate 3-phosphate (R02412, EC 2.7.1.71). Catalysed by shikimate kinase: aroK (PKF023_00850).
(6) Shikimate 3-phosphate <=> 5-O-(1-Carboxyvinyl)-3-phosphoshikimate. Phosphoenolpyruvate + Shikimate 3-phosphate <=> Orthophosphate + 5-O-(1-Carboxyvinyl)-3-phosphoshikimate (R03460, EC 2.5.1.19). Catalysed by 3-phosphoshikimate 1-carboxyvinyltransferase: PKF023_14380.
(7) 5-O-(1-Carboxyvinyl)-3-phosphoshikimate <=> Chorismate. 5-O-(1-Carboxyvinyl)-3-phosphoshikimate <=> Chorismate + Orthophosphate (R01714, EC 4.2.3.5). Catalysed by chorismate synthase: aroC (PKF023_10020).

## Tryptophan biosynthesis, chorismate => tryptophan (module M00023, complete in this genome)
(1) Chorismate <=> Anthranilate. Chorismate + Ammonia <=> Anthranilate + Pyruvate + H2O (R00985, EC 4.1.3.27). Catalysed by anthranilate synthase component I: trpE (PKF023_01520); anthranilate synthase component II: trpG (PKF023_01510). Alternatively: Chorismate + L-Glutamine <=> Anthranilate + Pyruvate + L-Glutamate (R00986, EC 4.1.3.27). Catalysed by anthranilate synthase component I: trpE; anthranilate synthase component II: trpG.
(2) Anthranilate <=> N-(5-Phospho-D-ribosyl)anthranilate. N-(5-Phospho-D-ribosyl)anthranilate + Diphosphate <=> Anthranilate + 5-Phospho-alpha-D-ribose 1-diphosphate (R01073, EC 2.4.2.18). Catalysed by anthranilate phosphoribosyltransferase: trpD (PKF023_01500).
(3) N-(5-Phospho-D-ribosyl)anthranilate <=> 1-(2-Carboxyphenylamino)-1-deoxy-D-ribulose 5-phosphate (R03509, EC 5.3.1.24). Catalysed by phosphoribosylanthranilate isomerase: trpF (PKF023_08090).
(4) 1-(2-Carboxyphenylamino)-1-deoxy-D-ribulose 5-phosphate <=> Indoleglycerol phosphate. 1-(2-Carboxyphenylamino)-1-deoxy-D-ribulose 5-phosphate <=> Indoleglycerol phosphate + CO2 + H2O (R03508, EC 4.1.1.48). Catalysed by indole-3-glycerol phosphate synthase: trpC (PKF023_01490).
(5) Indoleglycerol phosphate <=> L-Tryptophan. L-Serine + Indoleglycerol phosphate <=> L-Tryptophan + D-Glyceraldehyde 3-phosphate + H2O (R02722, EC 4.2.1.20). Catalysed by tryptophan synthase alpha chain: trpA (PKF023_08110); tryptophan synthase beta chain: trpB (PKF023_08100).

## Glyoxylate cycle (module M00012, complete in this genome)
(1) Acetyl-CoA + Oxaloacetate <=> Citrate. Citrate + CoA <=> Acetyl-CoA + H2O + Oxaloacetate (R00351, EC 2.3.3.1). Catalysed by citrate synthase: gltA (PKF023_08010), PKF023_08970.
(2) Citrate <=> cis-Aconitate. Citrate <=> cis-Aconitate + H2O (R01325, EC 4.2.1.3). Catalysed by aconitate hydratase 2 / 2-methylisocitrate dehydratase: acnB (PKF023_09750).
(3) cis-Aconitate <=> Isocitrate. Isocitrate <=> cis-Aconitate + H2O (R01900, EC 4.2.1.3). Catalysed by aconitate hydratase 2 / 2-methylisocitrate dehydratase: acnB.
(4) Isocitrate <=> Glyoxylate. Isocitrate <=> Succinate + Glyoxylate (R00479, EC 4.1.3.1). Catalysed by isocitrate/methylisocitrate lyase: aceA (PKF023_04950).
(5) Acetyl-CoA + Glyoxylate <=> (S)-Malate. (S)-Malate + CoA <=> Acetyl-CoA + H2O + Glyoxylate (R00472, EC 2.3.3.9). Catalysed by malate synthase: glcB (PKF023_07420).
(6) (S)-Malate <=> Oxaloacetate. (S)-Malate + NAD+ <=> Oxaloacetate + NADH + H+ (R00342, EC 1.1.1.37). Catalysed by malate dehydrogenase: mdH (PKF023_07940).

## Threonine biosynthesis, aspartate => homoserine => threonine (module M00018, complete in this genome)
(1) L-Aspartate <=> 4-Phospho-L-aspartate. ATP + L-Aspartate <=> ADP + 4-Phospho-L-aspartate (R00480, EC 2.7.2.4). Catalysed by aspartate kinase: ask (PKF023_08920).
(2) 4-Phospho-L-aspartate <=> L-Aspartate 4-semialdehyde. L-Aspartate 4-semialdehyde + Orthophosphate + NADP+ <=> 4-Phospho-L-aspartate + NADPH + H+ (R02291, EC 1.2.1.11). Catalysed by aspartate-semialdehyde dehydrogenase: asd (PKF023_08060).
(3) L-Aspartate 4-semialdehyde <=> L-Homoserine. L-Homoserine + NAD+ <=> L-Aspartate 4-semialdehyde + NADH + H+ (R01773, EC 1.1.1.3). Catalysed by homoserine dehydrogenase: hom (PKF023_04860). Alternatively: L-Homoserine + NADP+ <=> L-Aspartate 4-semialdehyde + NADPH + H+ (R01775, EC 1.1.1.3). Catalysed by homoserine dehydrogenase: hom.
(4) L-Homoserine <=> O-Phospho-L-homoserine. ATP + L-Homoserine <=> ADP + O-Phospho-L-homoserine (R01771, EC 2.7.1.39). Catalysed by homoserine kinase type II: thrB (PKF023_15630).
(5) O-Phospho-L-homoserine <=> L-Threonine. O-Phospho-L-homoserine + H2O <=> L-Threonine + Orthophosphate (R01466, EC 4.2.3.1). Catalysed by threonine synthase: thrC (PKF023_04870).

## Leucine biosynthesis, 2-oxoisovalerate => 2-oxoisocaproate (module M00432, complete in this genome)
(1) 3-Methyl-2-oxobutanoic acid + Acetyl-CoA <=> alpha-Isopropylmalate. alpha-Isopropylmalate + CoA <=> Acetyl-CoA + 3-Methyl-2-oxobutanoic acid + H2O (R01213, EC 2.3.3.13). Catalysed by 2-isopropylmalate synthase: leuA (PKF023_10580).
(2) alpha-Isopropylmalate <=> (2R,3S)-3-Isopropylmalate. alpha-Isopropylmalate <=> 2-Isopropylmaleate + H2O (R03968, EC 4.2.1.33). Catalysed by 3-isopropylmalate/(R)-2-methylmalate dehydratase large subunit: leuC (PKF023_08020); 3-isopropylmalate/(R)-2-methylmalate dehydratase small subunit: leuD (PKF023_08040). Then: (2R,3S)-3-Isopropylmalate <=> 2-Isopropylmaleate + H2O (R04001, EC 4.2.1.33). Catalysed by 3-isopropylmalate/(R)-2-methylmalate dehydratase large subunit: leuC; 3-isopropylmalate/(R)-2-methylmalate dehydratase small subunit: leuD.
(3) (2R,3S)-3-Isopropylmalate => 4-Methyl-2-oxopentanoate. (2R,3S)-3-Isopropylmalate + NAD+ <=> (2S)-2-Isopropyl-3-oxosuccinate + NADH + H+ (R04426, EC 1.1.1.85). Catalysed by 3-isopropylmalate dehydrogenase: leuB (PKF023_08050). Then: 4-Methyl-2-oxopentanoate + CO2 <=> (2S)-2-Isopropyl-3-oxosuccinate (R01652). Non-enzymatic.

## dTDP-L-Rha biosynthesis, Glc-1P => dTDP-L-Rha (module M00793, complete in this genome)
(1) D-Glucose 1-phosphate <=> dTDP-glucose. dTTP + D-Glucose 1-phosphate <=> Diphosphate + dTDP-glucose (R02328, EC 2.7.7.24). Catalysed by glucose-1-phosphate thymidylyltransferase: rmlA (PKF023_02650).
(2) dTDP-glucose <=> dTDP-4-oxo-6-deoxy-D-glucose. dTDP-glucose <=> dTDP-4-oxo-6-deoxy-D-glucose + H2O (R06513, EC 4.2.1.46). Catalysed by dTDP-glucose 4,6-dehydratase: rmlB (PKF023_02630).
(3) dTDP-4-oxo-6-deoxy-D-glucose <=> dTDP-4-dehydro-beta-L-rhamnose (R06514, EC 5.1.3.13). Catalysed by dTDP-4-dehydrorhamnose 3,5-epimerase: rfbC-2 (PKF023_02660).
(4) dTDP-4-dehydro-beta-L-rhamnose <=> dTDP-L-rhamnose. dTDP-L-rhamnose + NADP+ <=> dTDP-4-dehydro-beta-L-rhamnose + NADPH + H+ (R02777, EC 1.1.1.133). Catalysed by dTDP-4-dehydrorhamnose reductase: rfbD (PKF023_02640), PKF023_03290.

## Phenylalanine biosynthesis, chorismate => phenylpyruvate => phenylalanine (module M00024, complete in this genome)
(1) Chorismate <=> Prephenate (R01715, EC 5.4.99.5). Catalysed by chorismate mutase / prephenate dehydratase: PKF023_14410.
(2) Prephenate <=> Phenylpyruvate. Prephenate <=> Phenylpyruvate + H2O + CO2 (R01373, EC 4.2.1.51). Catalysed by chorismate mutase / prephenate dehydratase: PKF023_14410.
(3) Phenylpyruvate <=> L-Phenylalanine. L-Phenylalanine + 2-Oxoglutarate <=> Phenylpyruvate + L-Glutamate (R00694, EC 2.6.1.57, 2.6.1.9). Catalysed by histidinol-phosphate aminotransferase: hisC1, hisC2; aromatic-amino-acid transaminase: tyrB-2 (PKF023_05010).

## Heme biosynthesis, plants and bacteria, glutamate => heme (module M00121, partly present)
(1) L-Glutamate <=> L-Glutamyl-tRNA(Glu). tRNA(Glu) + L-Glutamate + ATP <=> L-Glutamyl-tRNA(Glu) + Diphosphate + AMP (R05578, EC 6.1.1.17). Catalysed by glutamyl-tRNA synthetase: gltX (PKF023_09810).
(2) L-Glutamyl-tRNA(Glu) <=> (S)-4-Amino-5-oxopentanoate. L-Glutamyl-tRNA(Glu) + NADPH + H+ <=> (S)-4-Amino-5-oxopentanoate + tRNA(Glu) + NADP+ (R04109, EC 1.2.1.70). Catalysed by glutamyl-tRNA reductase: hemA (PKF023_01420).
(3) (S)-4-Amino-5-oxopentanoate <=> 5-Aminolevulinate. 5-Aminolevulinate <=> (S)-4-Amino-5-oxopentanoate (R02272, EC 5.4.3.8). Catalysed by glutamate-1-semialdehyde 2,1-aminomutase: hemL (PKF023_02480).
(4) 5-Aminolevulinate <=> Porphobilinogen. 2 5-Aminolevulinate <=> Porphobilinogen + 2 H2O (R00036, EC 4.2.1.24). Catalysed by porphobilinogen synthase: hemB (PKF023_00790).
(5) Porphobilinogen <=> Hydroxymethylbilane. 4 Porphobilinogen + H2O <=> Hydroxymethylbilane + 4 Ammonia (R00084, EC 2.5.1.61). Catalysed by hydroxymethylbilane synthase: hemC (PKF023_12690).
(6) Hydroxymethylbilane <=> Uroporphyrinogen III. Reaction R03165. No gene is listed for this step.
(7) Uroporphyrinogen III <=> Coproporphyrinogen III. Uroporphyrinogen III <=> Coproporphyrinogen III + 4 CO2 (R03197, EC 4.1.1.37). Catalysed by uroporphyrinogen decarboxylase: hemE (PKF023_00250).
(8) Coproporphyrinogen III <=> Protoporphyrinogen IX. Coproporphyrinogen III + Oxygen <=> Protoporphyrinogen IX + 2 CO2 + 2 H2O (R03220, EC 1.3.3.3). Catalysed by coproporphyrinogen III oxidase: hemF (PKF023_13040). Alternatively: Coproporphyrinogen III + 2 S-Adenosyl-L-methionine <=> Protoporphyrinogen IX + 2 CO2 + 2 L-Methionine + 2 5'-Deoxyadenosine (R06895, EC 1.3.98.3). Catalysed by oxygen-independent coproporphyrinogen III oxidase: hemN (PKF023_11970).
(9) Protoporphyrinogen IX => Protoporphyrin. Protoporphyrinogen IX + 3 Acceptor <=> Protoporphyrin + 3 Reduced acceptor (R12605, EC 1.3.99.-). Catalysed by protoporphyrinogen IX oxidase: PKF023_02450.
(10) Protoporphyrin <=> Heme. Protoporphyrin + Fe2+ <=> Heme + 2 H+ (R00310, EC 4.98.1.1). Catalysed by protoporphyrin/coproporphyrin ferrochelatase: hemH (PKF023_16180).

## Riboflavin biosynthesis, plants and bacteria, GTP => riboflavin/FMN/FAD (module M00125, partly present)
(1) GTP <=> 2,5-Diamino-6-(5-phospho-D-ribosylamino)pyrimidin-4(3H)-one. GTP + 4 H2O <=> Formate + 2,5-Diamino-6-(5-phospho-D-ribosylamino)pyrimidin-4(3H)-one + 2 Orthophosphate (R00425, EC 3.5.4.25). Catalysed by 3,4-dihydroxy 2-butanone 4-phosphate synthase / GTP cyclohydrolase II: ribBA (PKF023_02760).
(2) 2,5-Diamino-6-(5-phospho-D-ribosylamino)pyrimidin-4(3H)-one <=> 5-Amino-6-(5'-phosphoribosylamino)uracil. 2,5-Diamino-6-(5-phospho-D-ribosylamino)pyrimidin-4(3H)-one + H2O <=> 5-Amino-6-(5'-phosphoribosylamino)uracil + Ammonia (R03459, EC 3.5.4.26). Catalysed by diaminohydroxyphosphoribosylaminopyrimidine deaminase / 5-amino-6-(5-phosphoribosylamino)uracil reductase: ribD (PKF023_02800).
(3) 5-Amino-6-(5'-phosphoribosylamino)uracil <=> 5-Amino-6-(5'-phospho-D-ribitylamino)uracil. 5-Amino-6-(5'-phospho-D-ribitylamino)uracil + NADP+ <=> 5-Amino-6-(5'-phosphoribosylamino)uracil + NADPH + H+ (R03458, EC 1.1.1.193). Catalysed by diaminohydroxyphosphoribosylaminopyrimidine deaminase / 5-amino-6-(5-phosphoribosylamino)uracil reductase: ribD.
(4) 5-Amino-6-(5'-phospho-D-ribitylamino)uracil <=> 5-Amino-6-(1-D-ribitylamino)uracil. Reaction R07280. No gene is listed for this step.
(5) New starting compound: D-Ribulose 5-phosphate <=> L-3,4-Dihydroxybutan-2-one 4-phosphate. D-Ribulose 5-phosphate <=> L-3,4-Dihydroxybutan-2-one 4-phosphate + Formate (R07281, EC 4.1.99.12). Catalysed by 3,4-dihydroxy 2-butanone 4-phosphate synthase / GTP cyclohydrolase II: ribBA.
(6) 5-Amino-6-(1-D-ribitylamino)uracil + L-3,4-Dihydroxybutan-2-one 4-phosphate <=> 6,7-Dimethyl-8-(D-ribityl)lumazine. 5-Amino-6-(1-D-ribitylamino)uracil + L-3,4-Dihydroxybutan-2-one 4-phosphate <=> 6,7-Dimethyl-8-(D-ribityl)lumazine + 2 H2O + Orthophosphate (R04457, EC 2.5.1.78). Catalysed by 6,7-dimethyl-8-ribityllumazine synthase: ribH (PKF023_02750).
(7) 6,7-Dimethyl-8-(D-ribityl)lumazine <=> Riboflavin. 2 6,7-Dimethyl-8-(D-ribityl)lumazine <=> Riboflavin + 5-Amino-6-(1-D-ribitylamino)uracil (R00066, EC 2.5.1.9). Catalysed by riboflavin synthase: ribE (PKF023_02810).
(8) Riboflavin <=> FMN. ATP + Riboflavin <=> ADP + FMN (R00549, EC 2.7.1.26). Catalysed by riboflavin kinase / FMN adenylyltransferase: ribF (PKF023_15890).
(9) FMN <=> FAD. ATP + FMN <=> Diphosphate + FAD (R00161, EC 2.7.7.2). Catalysed by riboflavin kinase / FMN adenylyltransferase: ribF.

## C5 isoprenoid biosynthesis, non-mevalonate pathway (module M00096, partly present)
(1) D-Glyceraldehyde 3-phosphate + Pyruvate <=> 1-Deoxy-D-xylulose 5-phosphate. Pyruvate + D-Glyceraldehyde 3-phosphate <=> 1-Deoxy-D-xylulose 5-phosphate + CO2 (R05636, EC 2.2.1.7). Catalysed by 1-deoxy-D-xylulose-5-phosphate synthase: dxs (PKF023_15530).
(2) 1-Deoxy-D-xylulose 5-phosphate <=> 2-C-Methyl-D-erythritol 4-phosphate. 2-C-Methyl-D-erythritol 4-phosphate + NADP+ <=> 1-Deoxy-D-xylulose 5-phosphate + NADPH + H+ (R05688, EC 1.1.1.267). Catalysed by 1-deoxy-D-xylulose-5-phosphate reductoisomerase: dxr (PKF023_05690).
(3) 2-C-Methyl-D-erythritol 4-phosphate <=> 4-(Cytidine 5'-diphospho)-2-C-methyl-D-erythritol. 2-C-Methyl-D-erythritol 4-phosphate + CTP <=> 4-(Cytidine 5'-diphospho)-2-C-methyl-D-erythritol + Diphosphate (R05633, EC 2.7.7.60). Catalysed by 2-C-methyl-D-erythritol 4-phosphate cytidylyltransferase: ispD (PKF023_09640).
(4) 4-(Cytidine 5'-diphospho)-2-C-methyl-D-erythritol <=> 2-Phospho-4-(cytidine 5'-diphospho)-2-C-methyl-D-erythritol. 4-(Cytidine 5'-diphospho)-2-C-methyl-D-erythritol + ATP <=> 2-Phospho-4-(cytidine 5'-diphospho)-2-C-methyl-D-erythritol + ADP (R05634, EC 2.7.1.148). Catalysed by 4-diphosphocytidyl-2-C-methyl-D-erythritol kinase: ispE (PKF023_17730).
(5) 2-Phospho-4-(cytidine 5'-diphospho)-2-C-methyl-D-erythritol <=> 2-C-Methyl-D-erythritol 2,4-cyclodiphosphate. 2-Phospho-4-(cytidine 5'-diphospho)-2-C-methyl-D-erythritol <=> 2-C-Methyl-D-erythritol 2,4-cyclodiphosphate + CMP (R05637, EC 4.6.1.12). Catalysed by 2-C-methyl-D-erythritol 2,4-cyclodiphosphate synthase: ispF (PKF023_09650).
(6) 2-C-Methyl-D-erythritol 2,4-cyclodiphosphate <=> 1-Hydroxy-2-methyl-2-butenyl 4-diphosphate. 2-C-Methyl-D-erythritol 2,4-cyclodiphosphate + 2 Reduced ferredoxin <=> 1-Hydroxy-2-methyl-2-butenyl 4-diphosphate + H2O + 2 Oxidized ferredoxin (R08689, EC 1.17.7.1). Catalysed by (E)-4-hydroxy-3-methylbut-2-enyl-diphosphate synthase: ispG (PKF023_07310). Alternatively: 1-Hydroxy-2-methyl-2-butenyl 4-diphosphate + H2O + Oxidized flavodoxin <=> 2-C-Methyl-D-erythritol 2,4-cyclodiphosphate + Reduced flavodoxin (R10859, EC 1.17.7.3). Catalysed by (E)-4-hydroxy-3-methylbut-2-enyl-diphosphate synthase: ispG.
(7) 1-Hydroxy-2-methyl-2-butenyl 4-diphosphate <=> Isopentenyl diphosphate. 1-Hydroxy-2-methyl-2-butenyl 4-diphosphate + 2 Reduced ferredoxin + 2 H+ <=> Isopentenyl diphosphate + 2 Oxidized ferredoxin + H2O (R05884, EC 1.17.7.4). Catalysed by 4-hydroxy-3-methylbut-2-en-1-yl diphosphate reductase: ispH1 (PKF023_15810).
(8) Isopentenyl diphosphate <=> Dimethylallyl diphosphate. Reaction R01123. No gene is listed for this step.

## Lysine biosynthesis, DAP aminotransferase pathway, aspartate => lysine (module M00527, partly present)
(1) L-Aspartate <=> 4-Phospho-L-aspartate. Reaction R00480 (ask), as in step 1 of module M00018.
(2) 4-Phospho-L-aspartate <=> L-Aspartate 4-semialdehyde. Reaction R02291 (asd), as in step 2 of module M00018.
(3) L-Aspartate 4-semialdehyde <=> (2S,4S)-4-Hydroxy-2,3,4,5-tetrahydrodipicolinate. L-Aspartate 4-semialdehyde + Pyruvate <=> (2S,4S)-4-Hydroxy-2,3,4,5-tetrahydrodipicolinate + H2O (R10147, EC 4.3.3.7). Catalysed by 4-hydroxy-tetrahydrodipicolinate synthase: dapA (PKF023_08770).
(4) (2S,4S)-4-Hydroxy-2,3,4,5-tetrahydrodipicolinate <=> 2,3,4,5-Tetrahydrodipicolinate. 2,3,4,5-Tetrahydrodipicolinate + NAD+ + H2O <=> (2S,4S)-4-Hydroxy-2,3,4,5-tetrahydrodipicolinate + NADH + H+ (R04198, EC 1.17.1.8). Catalysed by 4-hydroxy-tetrahydrodipicolinate reductase: dapB (PKF023_02400). Alternatively: 2,3,4,5-Tetrahydrodipicolinate + NADP+ + H2O <=> (2S,4S)-4-Hydroxy-2,3,4,5-tetrahydrodipicolinate + NADPH + H+ (R04199, EC 1.17.1.8). Catalysed by 4-hydroxy-tetrahydrodipicolinate reductase: dapB.
(5) 2,3,4,5-Tetrahydrodipicolinate <=> LL-2,6-Diaminoheptanedioate. Reaction R07613. No gene is listed for this step.
(6) LL-2,6-Diaminoheptanedioate <=> meso-2,6-Diaminoheptanedioate (R02735, EC 5.1.1.7). Catalysed by diaminopimelate epimerase: dapF (PKF023_18590).
(7) meso-2,6-Diaminoheptanedioate <=> L-Lysine. meso-2,6-Diaminoheptanedioate <=> L-Lysine + CO2 (R00451, EC 4.1.1.20). Catalysed by diaminopimelate decarboxylase: lysA (PKF023_00820).

## Ubiquinone biosynthesis, prokaryotes, chorismate (+ polyprenyl-PP) => ubiquinol (module M00117, partly present)
(1) Chorismate <=> 4-Hydroxybenzoate. Reaction R01302. No gene is listed for this step.
(2) 4-Hydroxybenzoate + all-trans-Polyprenyl diphosphate <=> 4-Hydroxy-3-polyprenylbenzoate. all-trans-Polyprenyl diphosphate + 4-Hydroxybenzoate <=> 4-Hydroxy-3-polyprenylbenzoate + Diphosphate (R05000, EC 2.5.1.39). Catalysed by 4-hydroxybenzoate polyprenyltransferase: ubiA (PKF023_16330).
(3) 4-Hydroxy-3-polyprenylbenzoate <=> 2-Polyprenylphenol. Reaction R04985. No gene is listed for this step.
(4) 2-Polyprenylphenol <=> 2-Polyprenyl-6-hydroxyphenol. 2-Polyprenylphenol + NADPH + H+ + Oxygen <=> 2-Polyprenyl-6-hydroxyphenol + NADP+ + H2O (R08768, EC 1.14.13.240). Catalysed by 2-polyprenylphenol 6-hydroxylase: PKF023_01460.
(5) 2-Polyprenyl-6-hydroxyphenol <=> 2-Polyprenyl-6-methoxyphenol. 2-Polyprenyl-6-hydroxyphenol + S-Adenosyl-L-methionine <=> 2-Polyprenyl-6-methoxyphenol + S-Adenosyl-L-homocysteine (R08769, EC 2.1.1.222). Catalysed by 2-polyprenyl-6-hydroxyphenyl methylase / 3-demethylubiquinone-9 3-methyltransferase: ubiG (PKF023_14450).
(6) 2-Polyprenyl-6-methoxyphenol <=> 2-Methoxy-6-all-trans-polyprenyl-1,4-benzoquinol. 2-Polyprenyl-6-methoxyphenol + Oxygen <=> 2-Methoxy-6-all-trans-polyprenyl-1,4-benzoquinol + H2O (R12658, EC 1.14.13.-). Catalysed by 2-octaprenyl-6-methoxyphenol hydroxylase: PKF023_17280.
(7) 2-Methoxy-6-all-trans-polyprenyl-1,4-benzoquinol <=> 5-Methoxy-2-methyl-3-(all-trans-polyprenyl)benzene-1,4-diol. S-Adenosyl-L-methionine + 2-Methoxy-6-all-trans-polyprenyl-1,4-benzoquinol <=> S-Adenosyl-L-homocysteine + 5-Methoxy-2-methyl-3-(all-trans-polyprenyl)benzene-1,4-diol (R09737, EC 2.1.1.201). Catalysed by demethylmenaquinone methyltransferase / 2-methoxy-6-polyprenyl-1,4-benzoquinol methylase: ubiE (PKF023_17510).
(8) 5-Methoxy-2-methyl-3-(all-trans-polyprenyl)benzene-1,4-diol <=> 3-Demethylubiquinol. 5-Methoxy-2-methyl-3-(all-trans-polyprenyl)benzene-1,4-diol + Reduced acceptor + Oxygen <=> 3-Demethylubiquinol + Acceptor + H2O (R12067, EC 1.14.99.60). Catalysed by 3-demethoxyubiquinol 3-hydroxylase: coq7 (PKF023_01630).
(9) 3-Demethylubiquinol <=> Ubiquinol. S-Adenosyl-L-methionine + 3-Demethylubiquinol <=> S-Adenosyl-L-homocysteine + Ubiquinol (R12657, EC 2.1.1.64). Catalysed by 2-polyprenyl-6-hydroxyphenyl methylase / 3-demethylubiquinone-9 3-methyltransferase: ubiG.

## Pantothenate biosynthesis, valine/L-aspartate => pantothenate (module M00119, partly present)
(1) L-Valine <=> 3-Methyl-2-oxobutanoic acid. Reaction R01214 (PKF023_03520, ilvE), as in step 5 of module M00019.
(2) 3-Methyl-2-oxobutanoic acid <=> 2-Dehydropantoate. 5,10-Methylenetetrahydrofolate + 3-Methyl-2-oxobutanoic acid + H2O <=> Tetrahydrofolate + 2-Dehydropantoate (R01226, EC 2.1.2.11). Catalysed by 3-methyl-2-oxobutanoate hydroxymethyltransferase: panB (PKF023_16140).
(3) 2-Dehydropantoate <=> (R)-Pantoate. (R)-Pantoate + NADP+ <=> 2-Dehydropantoate + NADPH + H+ (R02472, EC 1.1.1.169). Catalysed by 2-dehydropantoate 2-reductase: PKF023_01990.
(4) New starting compound: L-Aspartate <=> beta-Alanine. Reaction R00489. No gene is listed for this step.
(5) (R)-Pantoate + beta-Alanine <=> Pantothenate. ATP + (R)-Pantoate + beta-Alanine <=> AMP + Diphosphate + Pantothenate (R02473, EC 6.3.2.1). Catalysed by pantoate--beta-alanine ligase: panC (PKF023_12800).

## Ornithine-ammonia cycle (module M00978, partly present)
(1) Ammonia <=> L-Glutamine. Reaction R00253. No gene is listed for this step.
(2) L-Glutamine <=> Carbamoyl phosphate. 2 ATP + L-Glutamine + HCO3- + H2O <=> 2 ADP + Orthophosphate + L-Glutamate + Carbamoyl phosphate (R00575, EC 6.3.5.5). Catalysed by carbamoyl-phosphate synthase large subunit: carB (PKF023_10190); carbamoyl-phosphate synthase small subunit: carA (PKF023_10200).
(3) Carbamoyl phosphate <=> L-Citrulline. Carbamoyl phosphate + L-Ornithine <=> Orthophosphate + L-Citrulline (R01398, EC 2.1.3.3). Catalysed by ornithine carbamoyltransferase: argF (PKF023_16010).
(4) L-Citrulline <=> N-(L-Arginino)succinate. ATP + L-Citrulline + L-Aspartate <=> AMP + Diphosphate + N-(L-Arginino)succinate (R01954, EC 6.3.4.5). Catalysed by argininosuccinate synthase: argG (PKF023_16000).
(5) N-(L-Arginino)succinate <=> L-Arginine. N-(L-Arginino)succinate <=> Fumarate + L-Arginine (R01086, EC 4.3.2.1). Catalysed by argininosuccinate lyase: argH (PKF023_12700).
(6) L-Arginine <=> CO2 + Ammonia. Reaction R13308. No gene is listed for this step.

## C10-C20 isoprenoid biosynthesis, bacteria (module M00364, partly present)
(1) Dimethylallyl diphosphate + Isopentenyl diphosphate <=> Geranyl diphosphate. Dimethylallyl diphosphate + Isopentenyl diphosphate <=> Diphosphate + Geranyl diphosphate (R01658, EC 2.5.1.1). Catalysed by farnesyl diphosphate synthase: PKF023_15540.
(2) Geranyl diphosphate + Isopentenyl diphosphate <=> trans,trans-Farnesyl diphosphate. Geranyl diphosphate + Isopentenyl diphosphate <=> Diphosphate + trans,trans-Farnesyl diphosphate (R02003, EC 2.5.1.10). Catalysed by farnesyl diphosphate synthase: PKF023_15540.
(3) trans,trans-Farnesyl diphosphate + Isopentenyl diphosphate <=> Geranylgeranyl diphosphate. Reaction R02061. No gene is listed for this step.

## Further reactions
* 3-Oxo-OPC8-CoA <=> OPC6-CoA. OPC6-CoA + Acetyl-CoA <=> CoA + 3-Oxo-OPC8-CoA (R07891, EC 2.3.1.16). Catalysed by acetyl-CoA acyltransferase: PKF023_09100.
* 3-Oxo-OPC6-CoA <=> OPC4-CoA. OPC4-CoA + Acetyl-CoA <=> CoA + 3-Oxo-OPC6-CoA (R07895, EC 2.3.1.16). Catalysed by acetyl-CoA acyltransferase: PKF023_09100.
* 3-Oxo-OPC4-CoA <=> (+)-7-Isojasmonic acid CoA. (+)-7-Isojasmonic acid CoA + Acetyl-CoA <=> CoA + 3-Oxo-OPC4-CoA (R07899, EC 2.3.1.16). Catalysed by acetyl-CoA acyltransferase: PKF023_09100.
* Acetyl-CoA <=> Acetoacetyl-CoA. 2 Acetyl-CoA <=> CoA + Acetoacetyl-CoA (R00238, EC 2.3.1.16, 2.3.1.9). Catalysed by acetyl-CoA C-acetyltransferase: PKF023_09610; acetyl-CoA acyltransferase: PKF023_09100.
* 2-Phosphoglycolate <=> Glycolate. 2-Phosphoglycolate + H2O <=> Glycolate + Orthophosphate (R01334, EC 3.1.3.18). Catalysed by phosphoglycolate phosphatase: PKF023_04390.
* Glycolate + Oxygen <=> Glyoxylate + Hydrogen peroxide (R00475, EC 1.1.3.15). Catalysed by glycolate dehydrogenase FAD-linked subunit: glcD (PKF023_16280); glycolate dehydrogenase FAD-binding subunit: glcE (PKF023_16290); glycolate dehydrogenase iron-sulfur subunit: glcF (PKF023_16300).
* Glyoxylate + L-Glutamate <=> 2-Oxoglutarate + Glycine. Glycine + 2-Oxoglutarate <=> Glyoxylate + L-Glutamate (R00372, EC 2.6.1.44). Catalysed by alanine-glyoxylate transaminase / serine-glyoxylate transaminase / serine-pyruvate transaminase: PKF023_13180.
* Glycine <=> L-Serine. 5,10-Methylenetetrahydrofolate + Glycine + H2O <=> Tetrahydrofolate + L-Serine (R00945, EC 2.1.2.1). Catalysed by glycine hydroxymethyltransferase: glyA1 (PKF023_02910).
* L-Serine + Glyoxylate <=> Hydroxypyruvate + Glycine (R00588, EC 2.6.1.45). Catalysed by alanine-glyoxylate transaminase / serine-glyoxylate transaminase / serine-pyruvate transaminase: PKF023_13180.
* Hydroxypyruvate <=> D-Glycerate. D-Glycerate + NAD+ <=> Hydroxypyruvate + NADH + H+ (R01388, EC 1.1.1.81). Catalysed by glyoxylate/hydroxypyruvate/2-ketogluconate reductase: PKF023_04320.
* Hydroxypyruvate <=> D-Glycerate. D-Glycerate + NADP+ <=> Hydroxypyruvate + NADPH + H+ (R01392, EC 1.1.1.79, 1.1.1.81). Catalysed by glyoxylate/hydroxypyruvate/2-ketogluconate reductase: PKF023_04320.
* Glycine <=> Ammonia. Glycine + Tetrahydrofolate + NAD+ <=> 5,10-Methylenetetrahydrofolate + Ammonia + CO2 + NADH + H+ (R01221, EC 1.4.1.27). Catalysed by dihydrolipoyl dehydrogenase: lpd (PKF023_07740), odhL (PKF023_08720); glycine cleavage system H protein: gcvH2 (PKF023_00270).
